One subsystem of SRR22360819_bin.12 (ParkinsonLab/Chicken_microbiome), a genome-scale metabolic model of an organism or community that the file does not name: 4 reactions and 1 gene.

1. Anaerobic Adenosine desoxribonucleotide-triphosphate reductase, EC 1.1.98.6
   H+ + ATP + Formate => CO2 + H2O + dATP  (cytosol)
   Genes: k141_176236_8553_6436

2. Anaerobic Cytosine desoxribonucleotide-triphosphate reductase, EC 1.1.98.6
   H+ + CTP + Formate => CO2 + H2O + dCTP  (cytosol)
   Genes: k141_176236_8553_6436

3. Anaerobic Guanine desoxribonucleotide-triphosphate reductase, EC 1.1.98.6
   H+ + Formate + GTP => CO2 + H2O + dGTP  (cytosol)
   Genes: k141_176236_8553_6436

4. Anaerobic Uridine desoxribonucleotide-triphosphate reductase, EC 1.1.98.6
   H+ + UTP + Formate => CO2 + H2O + dUTP  (cytosol)
   Genes: k141_176236_8553_6436

Subsystem: pyrimidine deoxyribonucleotides de novo biosynthesis II